One subsystem of KBase model GCF_000012145.1, a genome-scale metabolic model of Rickettsia felis Marseille-URRWFXCal2: 11 reactions and 2 genes.
The model file names no subsystems; reactions are grouped by the subsystem or pathway that their identifiers have in BiGG, VMH, KEGG or MetaCyc, so a group may be only a fragment of its pathway.

1. CoA:apo-[acyl-carrier-protein] pantetheinephosphotransferase, EC 2.7.8.-, 2.7.8.7
   CoA + apo-ACP ⇌ Adenosine 3-5-bisphosphate + ACP  (cytosol)
   Genes: RF_RS05060

2. acyl carrier protein synthase, mitochondrial
   Adenosine 3-5-bisphosphate + 2 H+ + Phosphopantetheine → H2O + CoA  (cytosol)

3. 2,3-Dihydroxy-3-methylbutanoate:NADP+ oxidoreductase (isomerizing), EC 1.1.1.86
   NADPH + H+ + ALCTT → NADP + 2,3-Dihydroxy-isovalerate  (cytosol)

4. 2,3-Dihydroxy-3-methylbutanoate hydro-lyase, EC 4.2.1.9
   2,3-Dihydroxy-isovalerate → H2O + 3-Methyl-2-oxobutanoate  (cytosol)

5. 5,10-Methylenetetrahydrofolate:3-methyl-2-oxobutanoate hydroxymethyltransferase, EC 2.1.2.11
   H2O + 3-Methyl-2-oxobutanoate + 5-10-Methylenetetrahydrofolate → Tetrahydrofolate + 2-Dehydropantoate  (cytosol)

6. (R)-Pantoate:NADP+ 2-oxidoreductase, EC 1.1.1.169
   NADPH + H+ + 2-Dehydropantoate → NADP + Pantoate  (cytosol)

7. ATP:pantothenate 4'-phosphotransferase, EC 2.7.1.33
   ATP + PAN → ADP + H+ + 4-phosphopantothenate  (cytosol)

8. (R)-4'-Phosphopantothenate:L-cysteine ligase, EC 6.3.2.5, 6.3.2.51
   ATP + L-Cysteine + 4-phosphopantothenate → PPi + AMP + 2 H+ + (R)-4'-Phosphopantothenoyl-L-cysteine  (cytosol)

9. N-[(R)-4'-Phosphopantothenoyl]-L-cysteine carboxy-lyase, EC 4.1.1.36
   H+ + (R)-4'-Phosphopantothenoyl-L-cysteine → CO2 + Phosphopantetheine  (cytosol)

10. ATP:pantetheine-4'-phosphate adenylyltransferase, EC 2.7.7.3
   ATP + Phosphopantetheine → PPi + Dephospho-CoA  (cytosol)

11. ATP:dephospho-CoA 3'-phosphotransferase, EC 2.7.1.24
   ATP + Dephospho-CoA → ADP + CoA + H+  (cytosol)
   Genes: RF_RS00975

Genes: RF_RS00975, RF_RS05060

Subsystem: Pantothenate and CoA biosynthesis